Model Exported from COBRA Toolbox (emilpaulitz/PCM): Shikimate Pathway
Organism: an organism or community that the file does not name
7 reactions and 14 genes.

- 5-Enolpyruvyl-shikimate-3-phosphate -> Orthophosphate + Chorismate in the chloroplast. 5-O-(1-Carboxyvinyl)-3-phosphoshikimate phosphate-lyase (chorismate-forming) (EC 4.2.3.5), no gene assigned.
- H2O, water + Phosphoenolpyruvate + Erythrose 4-phosphate <-> Orthophosphate + 3-Deoxy-D-arabino-heptulosonate-7-phosphate in the chloroplast. Phosphoenolpyruvate:D-erythrose-4-phosphate C-(1-carboxyvinyl)transferase (phosphate hydrolysing, 2-carboxy-2-oxoethyl-forming) (EC 2.5.1.54), encoded by LOC103697540 or LOC103701771 or LOC103707951 or LOC103710778 or lcl_NC_052393.1_prot_XP_008794883.1_856 or lcl_NC_052397.1_prot_XP_038983242.1_814 or lcl_NC_052400.1_prot_XP_008782163.2_913 or lcl_NC_052406.1_prot_XP_008790911.1_553.
- 3-Deoxy-D-arabino-heptulosonate-7-phosphate -> Orthophosphate + 3-Dehydroquinate in the chloroplast. 2-Dehydro-3-deoxy-D-arabino-heptonate 7-phosphate phosphate-lyase (cyclyzing) (EC 4.2.3.4), encoded by LOC120104408 or lcl_NC_052409.1_prot_XP_038971415.1_748 or lcl_NC_052409.1_prot_XP_038971416.1_749.
- 3-Dehydroquinate <-> H2O, water + 3-Dehydroshikimate in the chloroplast. 3-dehydroquinate hydro-lyase (EC 4.2.1.10), no gene assigned.
- NADPH + H+, proton + 3-Dehydroshikimate -> NADP+ + Shikimate in the chloroplast. shikimate:NADP+ 3-oxidoreductase (EC 1.1.1.25, 1.1.1.282), no gene assigned.
- Adenosine 5-triphosphate + Shikimate -> Adenosine 5-diphosphate + H+, proton + Shikimate 3-phosphate in the chloroplast. SA kinase (EC 2.7.1.71), encoded by LOC103703479.
- Phosphoenolpyruvate + Shikimate 3-phosphate <-> Orthophosphate + 5-Enolpyruvyl-shikimate-3-phosphate in the chloroplast. phosphoenolpyruvate:3-phosphoshikimate 5-O-(1-carboxyvinyl)-transferase (EC 2.5.1.19), encoded by LOC103723775 or lcl_NC_052408.1_prot_XP_008813028.2_300.